De Novo Triacylglycerol Biosynthesis TG(15:0/14:0/22:6(4Z,7Z,10Z,13Z,16Z,19Z)) (SMP0151443, PW153112)

Organism: Bos taurus
Category: Metabolite Pathway / Metabolic
Propagated by homology from SMP0016948

Summary
A triglyceride (TG, triacylglycerol, TAG, or triacylglyceride) is an ester derived from glycerol and three fatty acids. Triglycerides are the main constituents of body fat in humans and other animals, as well as vegetable fat. They are also present in the blood to enable the bidirectional transference of adipose fat and blood glucose from the liver, and are a major component of human skin oils. (Wikipedia) De novo biosynthesis of triglycerides is also known as the phosphatidic acid pathway, and it is mainly associated with the liver and adipose tissue. All membrane-localized enzymes are coloured dark green in the image. First, dihydroxyacetone phosphate (or glycerone phosphate) from glycolysis is used by the cytosolic enzyme glycerol-3-phosphate dehydrogenase [NAD(+)] to synthesize sn-glycerol 3-phosphate. Second, the mitochondrial outer membrane enzyme glycerol-3-phosphate acyltransferase esterifies an acyl-group to the sn-1 position of sn-glycerol 3-phosphate to form 1-acyl-sn-glycerol 3-phosphate (lysophosphatidic acid or LPA). The next three steps are localized to the endoplasmic reticulum membrane. The enzyme 1-acyl-sn-glycerol-3-phosphate acyltransferase converts LPA into phosphatidic acid (1,2-diacyl-sn-glycerol 3-phosphate) by esterifying an acyl-group to the sn-2 position of the glycerol backbone. Next, magnesium-dependent phosphatidate phosphatase catalyzes the conversion of phosphatidic acid into diacylglycerol. Last, the enzyme diacylglycerol O-acyltransferase synthesizes triacylglycerol from diacylglycerol and a fatty acyl-CoA.

Proteins
Glycerol-3-phosphate dehydrogenase [NAD(+)], cytoplasmic (GPD1, Q5EA88)

Metabolites
Coenzyme A; DG(15:0/14:0/0:0); Dihydroxyacetone phosphate; Docosahexaenoyl-CoA; Glycerol 3-phosphate; Hydrogen Ion; LysoPA(15:0/0:0); NAD; NADH; PA(15:0/14:0); Pentadecanoyl-CoA; Phosphate; Tetradecanoyl-CoA ; TG(15:0/14:0/22:6(4Z,7Z,10Z,13Z,16Z,19Z)); Water

Reactions among these elements
1. Dihydroxyacetone phosphate + NADH => Glycerol 3-phosphate + NAD; enzyme: Glycerol-3-phosphate dehydrogenase [NAD(+)], cytoplasmic (GPD1)
2. Pentadecanoyl-CoA + Glycerol 3-phosphate => Coenzyme A + LysoPA(15:0/0:0); enzyme: Glycerol-3-phosphate acyltransferase (GNPAT), glycerol-3-phosphate acyltransferase
3. LysoPA(15:0/0:0) + Tetradecanoyl-CoA  => Coenzyme A + PA(15:0/14:0); enzyme: 1-Acyl-sn-glycerol-3-phosphate acyltransferase
4. PA(15:0/14:0) + Water => DG(15:0/14:0/0:0) + Phosphate; enzyme: Phosphatidate phosphatase
5. DG(15:0/14:0/0:0) + Docosahexaenoyl-CoA => TG(15:0/14:0/22:6(4Z,7Z,10Z,13Z,16Z,19Z)) + Coenzyme A; enzyme: Diacylglycerol O-acyltransferase

References
PMID 16305752, PMID 16276094, PMID 11860120, PMID 19393038, PMID 11827942, PMID 12077321